new_model_v3 (LewisLabUCSD/celegans_reconciliation): Selenocompound metabolism
Organism: an organism or community that the file does not name
10 reactions and 12 genes.

reaction | equation | compartment | EC | gene rule | PMID
L-selenocysteine selenide-lyase (L-alanine-forming) | Pyridoxine 5-phosphate + Selenocysteine <-> H+ + L-Alanine + Selenide + Pyridoxal 5-phosphate | cytosol | - | F13H8.9 | -
Hydrogen selenide:NADP+ oxidoreductase | 3 H2O + 3 NADP+ + Selenide <-> 4 H+ + 3 NADPH + Selenite | cytosol | - | C06G3.7 | -
ATP:selenide, water phosphotransferase | ATP + H2O + Selenide -> AMP + Phosphate + Selenophosphate | cytosol | - | Y45F10A.4 | -
selenophosphate:O-phospho-L-seryl-tRNA(Sec) selenium transferase | Selenophosphate + O-Phosphoseryl-tRNA(Sec) <-> H+ + Diphosphate + L-Selenocysteinyl-tRNA(Sec) | cytosol | - | D1054.13 | -
Selenoprotein synthesis (single aminoacid) | 0.324 ATP + 2.324 H2O + 2 GTP + L-Selenocysteinyl-tRNA(Sec) -> 0.324 ADP + 2.324 H+ + 2.324 Phosphate + 2 GDP + tRNA(Sec) | cytosol | - | C06G3.7 | -
S-adenosyl-L-methionine:hydrogen-selenide Se-methyltransferase | S-Adenosyl-L-methionine + Selenide -> H+ + S-Adenosyl-L-homocysteine + Methylselenol | cytosol | - | Y53F4B.4 or ZK1128.2 | -
Selenomethionine methanethiol-lyase (deaminating) | H2O + L-Selenomethionine <-> H+ + Ammonium + 2-Oxobutanoate + Methylselenol | cytosol | - | C12C8.2 or F22B8.6 or ZK1127.10 | -
methylselenol demand | Methylselenol -> | cytosol | - | NA | -
L-seryl-tRNA(Sec) kinase | ATP + L-Seryl-tRNA(Sec) <-> ADP + O-Phosphoseryl-tRNA(Sec) | cytosol | - | Y49E10.22 | -
ATP:selenate adenylyltransferase | ATP + H+ + Selenate -> Diphosphate + Adenylylselenate | cytosol | - | T14G10.1 | -

Genes: C06G3.7, F13H8.9, Y45F10A.4, D1054.13, Y49E10.22, Y53F4B.4, ZK1128.2, T14G10.1, C12C8.2, F22B8.6, ZK1127.10, NA